Selenocompound metabolism - Lacticaseibacillus rhamnosus Lc 705
KEGG pathway lrl00450
Organism: Lacticaseibacillus rhamnosus Lc 705 (Prokaryotes > Bacteria > Bacilli > Lacticaseibacillus)
Projected from a reference pathway through KEGG orthologs, so not all of it need apply to this organism.
Class: Metabolism > Metabolism of other amino acids

## Reactions
  L-Selenocysteine => L-Alanine + Hydrogen selenide. L-Selenocysteine + Reduced acceptor <=> Hydrogen selenide + L-Alanine + Acceptor (R03599, EC 4.4.1.16). Catalysed by cysteine desulfurase / selenocysteine lyase: sufS (LC705_01220).
  L-Seryl-tRNA(Sec) + Selenophosphoric acid => L-Selenocysteinyl-tRNA(Sec). L-Seryl-tRNA(Sec) + Selenophosphoric acid <=> L-Selenocysteinyl-tRNA(Sec) + Orthophosphate (R08219, EC 2.9.1.1). Catalysed by L-seryl-tRNA(Ser) seleniumtransferase: selA (LC705_02711).
  L-Selenocystathionine => Selenohomocysteine. L-Selenocystathionine + H2O <=> Selenohomocysteine + Ammonia + Pyruvate (R04941, EC 4.4.1.13). Catalysed by cysteine-S-conjugate beta-lyase: metC (LC705_00552), metB (LC705_p00040); cysteine-S-conjugate beta-lyase: patB (LC705_00336), malY (LC705_00462), malY (LC705_00908).
  Selenohomocysteine => L-Selenomethionine. Selenohomocysteine + 5-Methyltetrahydropteroyltri-L-glutamate <=> L-Selenomethionine + Tetrahydropteroyltri-L-glutamate (R09365, EC 2.1.1.14). Catalysed by 5-methyltetrahydropteroyltriglutamate--homocysteine methyltransferase: metE (LC705_00574).
  L-Selenomethionine => Selenomethionyl-tRNA(Met). ATP + L-Selenomethionine + tRNA(Met) <=> AMP + Diphosphate + Selenomethionyl-tRNA(Met) (R04773, EC 6.1.1.10). Catalysed by methionyl-tRNA synthetase: metG (LC705_02592).
  Selenite => Hydrogen selenide. Hydrogen selenide + 3 NADP+ + 3 H2O <=> Selenite + 3 NADPH + 5 H+ (R03596, EC 1.8.1.9). Catalysed by thioredoxin reductase (NADPH): trxB (LC705_00968).
  Methylselenic acid => Methaneselenol. 2 NADPH + 2 H+ + Methylselenic acid <=> 2 NADP+ + 2 H2O + Methaneselenol (R09372, EC 1.8.1.9). Catalysed by thioredoxin reductase (NADPH): trxB.
